A KEGG organism pathway
Organism: Embiotoca jacksoni (black perch) (Eukaryotes > Animals > Fishes > other Teleostei) (part 12 of 13)
Genes are placed on KEGG's reference pathway by orthology. The organism may not use every step.

[Further reactions]
  3-Oxoacyl-[acyl-carrier protein] <=> (3R)-3-Hydroxyacyl-[acyl-carrier protein]. (3R)-3-Hydroxyacyl-[acyl-carrier protein] + NADP+ <=> 3-Oxoacyl-[acyl-carrier protein] + NADPH + H+ (R02767, EC 1.1.1.-). Catalysed by carbonyl reductase 4 / 3-oxoacyl-[acyl-carrier protein] reductase beta subunit: cbr4.
  (3R)-3-Hydroxyacyl-[acyl-carrier protein] <=> trans-2,3-Dehydroacyl-[acyl-carrier protein]. (3R)-3-Hydroxyacyl-[acyl-carrier protein] <=> trans-2,3-Dehydroacyl-[acyl-carrier protein] + H2O (R10208, EC 4.2.1.-). Catalysed by 3-hydroxyacyl-thioester dehydratase, animal type: 138198917.
  P1,P4-Bis(5'-xanthosyl) tetraphosphate <=> XTP. P1,P4-Bis(5'-xanthosyl) tetraphosphate + H2O <=> XTP + Xanthosine 5'-phosphate (R02805, EC 3.6.1.17). Catalysed by bis(5'-nucleosidyl)-tetraphosphatase: nudt2.
  XTP <=> Xanthosine 5'-phosphate. XTP + H2O <=> Xanthosine 5'-phosphate + Diphosphate (R02720, EC 3.6.1.66). Catalysed by XTP/dITP diphosphohydrolase: itpa.
  21-Deoxycortisol <=> Cortisol. 21-Deoxycortisol + [Reduced NADPH---hemoprotein reductase] + Oxygen <=> Cortisol + [Oxidized NADPH---hemoprotein reductase] + H2O (R02838, EC 1.14.14.16). Catalysed by steroid 21-monooxygenase: cyp21a2.
  5-Hydroxyindoleacetaldehyde <=> Serotonin. Serotonin + H2O + Oxygen <=> 5-Hydroxyindoleacetaldehyde + Ammonia + Hydrogen peroxide (R02908, EC 1.4.3.4). Catalysed by monoamine oxidase: maoa, 138205718.
  Pantetheine <=> Pantetheine 4'-phosphate. ATP + Pantetheine <=> ADP + Pantetheine 4'-phosphate (R02971, EC 2.7.1.33). Catalysed by type II pantothenate kinase: pank1a, pank2.
  Leukotriene B4 <=> Leukotriene A4. Leukotriene A4 + H2O <=> Leukotriene B4 (R03057, EC 3.3.2.6). Catalysed by leukotriene-A4 hydrolase: lta4h (138195784).
  Leukotriene A4 <=> 5(S)-HPETE. 5(S)-HPETE <=> Leukotriene A4 + H2O (R03058, EC 1.13.11.34). Catalysed by arachidonate 5-lipoxygenase: alox5a (138195347).
  5(S)-HPETE <=> Arachidonate. Arachidonate + Oxygen <=> 5(S)-HPETE (R01595, EC 1.13.11.34). Catalysed by arachidonate 5-lipoxygenase: alox5a.
  5(S)-HPETE <=> 5(S)-HETE. 2 Glutathione + 5(S)-HPETE <=> Glutathione disulfide + 5(S)-HETE + H2O (R07034, EC 1.11.1.12). Catalysed by phospholipid-hydroperoxide glutathione peroxidase: gpx4a, 138202810.
  Leukotriene C4 <=> Leukotriene A4. Leukotriene A4 + Glutathione <=> Leukotriene C4 (R03059, EC 4.4.1.20). Catalysed by leukotriene-C4 synthase: ltc4s (138194901).
  3-Mercaptolactate <=> Mercaptopyruvate. 3-Mercaptolactate + NAD+ <=> Mercaptopyruvate + NADH + H+ (R03104, EC 1.1.1.27). Catalysed by L-lactate dehydrogenase: ldhba, ldhbb, ldha.
  N-Formyl-L-aspartate <=> L-Aspartate. N-Formyl-L-aspartate + H2O <=> Formate + L-Aspartate (R00526, EC 3.5.1.15). Catalysed by aspartoacylase: aspa.
  4-Trimethylammoniobutanal <=> 4-Trimethylammoniobutanoate. 4-Trimethylammoniobutanal + NAD+ + H2O <=> 4-Trimethylammoniobutanoate + NADH + H+ (R03283, EC 1.2.1.3, 1.2.1.47). Catalysed by aldehyde dehydrogenase (NAD+): aldh3a2b, aldh16a1, 138208541, 138208543, 138211883; aldehyde dehydrogenase family 9 member A1: aldh9a1a.1, aldh9a1b; aldehyde dehydrogenase family 7 member A1: aldh7a1.
  4-Trimethylammoniobutanoate <=> Carnitine. 4-Trimethylammoniobutanoate + 2-Oxoglutarate + Oxygen <=> Carnitine + Succinate + CO2 (R02397, EC 1.14.11.1). Catalysed by gamma-butyrobetaine dioxygenase: bbox1 (138208090).
  Pseudouridine <=> Pseudouridine 5'-phosphate. ATP + Pseudouridine <=> ADP + Pseudouridine 5'-phosphate (R03315, EC 2.7.1.83). Catalysed by pseudouridylate synthase / pseudouridine kinase: 138206665.
  D-myo-Inositol 1,3-bisphosphate <=> Inositol 1-phosphate. D-myo-Inositol 1,3-bisphosphate + H2O <=> Inositol 1-phosphate + Orthophosphate (R03330, EC 3.1.3.64). Catalysed by myotubularin: mtm1.
  Protein lysine <=> Procollagen 5-hydroxy-L-lysine. Protein lysine + 2-Oxoglutarate + Oxygen <=> Procollagen 5-hydroxy-L-lysine + Succinate + CO2 (R03376, EC 1.14.11.4). Catalysed by procollagen-lysine,2-oxoglutarate 5-dioxygenase 1: plod1a (138210194); procollagen-lysine,2-oxoglutarate 5-dioxygenase 2: plod2 (138204309); lysyl hydroxylase/galactosyltransferase/glucosyltransferase: plod3 (138215210).
  Procollagen 5-hydroxy-L-lysine <=> 5-(D-Galactosyloxy)-L-lysine-procollagen. UDP-alpha-D-galactose + Procollagen 5-hydroxy-L-lysine <=> UDP + 5-(D-Galactosyloxy)-L-lysine-procollagen (R03380, EC 2.4.1.50). Catalysed by collagen beta-1,O-galactosyltransferase: colgalt2a (138192256), colgalt1a (138197884), colgalt2b (138198696), cercam (138206710), 138209148; lysyl hydroxylase/galactosyltransferase/glucosyltransferase: plod3.
  L-Hydroxylysine <=> 5-Phosphooxy-L-lysine. GTP + L-Hydroxylysine <=> GDP + 5-Phosphooxy-L-lysine (R03378, EC 2.7.1.81). Catalysed by hydroxylysine kinase: hykk.2 (138200605).
  5-Phosphooxy-L-lysine <=> L-2-Aminoadipate 6-semialdehyde. 5-Phosphooxy-L-lysine + H2O <=> L-2-Aminoadipate 6-semialdehyde + Ammonia + Orthophosphate (R10270, EC 4.2.3.134). Catalysed by 5-phosphonooxy-L-lysine phospho-lyase: phykpl (138211730).
  1-(1-Alkenyl)-sn-glycero-3-phosphoethanolamine <=> sn-Glycero-3-phosphoethanolamine. 1-(1-Alkenyl)-sn-glycero-3-phosphoethanolamine + H2O <=> Aldehyde + sn-Glycero-3-phosphoethanolamine (R03415, EC 3.3.2.2). Catalysed by alkenylglycerophosphocholine hydrolase: tmem86b (138198398), tmem86a (138206182).
  N6,N6,N6-Trimethyl-L-lysine <=> (3S)-3-Hydroxy-N6,N6,N6-trimethyl-L-lysine. N6,N6,N6-Trimethyl-L-lysine + 2-Oxoglutarate + Oxygen <=> (3S)-3-Hydroxy-N6,N6,N6-trimethyl-L-lysine + Succinate + CO2 (R03451, EC 1.14.11.8). Catalysed by trimethyllysine dioxygenase: tmlhe (138196623).
  1D-myo-Inositol 3,4,5,6-tetrakisphosphate <=> 1D-myo-Inositol 1,3,4,5,6-pentakisphosphate. ATP + 1D-myo-Inositol 3,4,5,6-tetrakisphosphate <=> ADP + 1D-myo-Inositol 1,3,4,5,6-pentakisphosphate (R03479, EC 2.7.1.134). Catalysed by inositol-1,3,4-trisphosphate 5/6-kinase / inositol-tetrakisphosphate 1-kinase: 138197047, itpk1b.
  Phylloquinone <=> Vitamin K1 epoxide. Phylloquinone + Oxidized dithiothreitol + H2O <=> Vitamin K1 epoxide + Dithiothreitol (R03511, EC 1.17.4.4). Catalysed by vitamin-K-epoxide reductase (warfarin-sensitive): vkorc1l1 (138196656), vkorc1 (138202023).
  Vitamin K1 epoxide <=> Phylloquinol. Gla protein + Vitamin K1 epoxide + H2O <=> Gla protein precursor + Phylloquinol + CO2 + Oxygen (R05144, EC 4.1.1.90). Catalysed by vitamin K-dependent gamma-carboxylase: ggcx (138207182).
  2-Hydroxyglutarate <=> 2-Oxoglutarate. 2-Hydroxyglutarate + FAD <=> 2-Oxoglutarate + FADH2 (R03534, EC 1.1.99.2). Catalysed by 2-hydroxyglutarate dehydrogenase: l2hgdh (138204965).
  Carbamate <=> Carbamoyl phosphate. ATP + Carbamate <=> ADP + Carbamoyl phosphate (R01395, EC 6.3.5.5). Catalysed by carbamoyl-phosphate synthase / aspartate carbamoyltransferase / dihydroorotase: cad.
  L-Selenocysteine <=> L-Alanine + Hydrogen selenide. L-Selenocysteine + Reduced acceptor <=> Hydrogen selenide + L-Alanine + Acceptor (R03599, EC 4.4.1.16). Catalysed by selenocysteine lyase: scly (138199019).
  Hydrogen selenide <=> Selenophosphoric acid. ATP + Hydrogen selenide + H2O <=> AMP + Selenophosphoric acid + Orthophosphate (R03595, EC 2.7.9.3). Catalysed by selenide, water dikinase: sephs1 (138206020), sephs3 (138210185).
  Selenophosphoric acid <=> L-Selenocysteinyl-tRNA(Sec). O-Phosphoseryl-tRNA(Sec) + Selenophosphoric acid + H2O <=> L-Selenocysteinyl-tRNA(Sec) + 2 Orthophosphate (R08224, EC 2.9.1.2). Catalysed by O-phospho-L-seryl-tRNASec:L-selenocysteinyl-tRNA synthase: sepsecs (138210903).
  Linoleate <=> Phosphatidylcholine. Phosphatidylcholine + H2O <=> 1-Acyl-sn-glycero-3-phosphocholine + Linoleate (R07064, EC 3.1.1.4). Catalysed by secretory phospholipase A2: 138191552, 138191655, 138191780, pla2g12b, pla2g10, proca1, 138205795, pla2g3, 138208871, pla2g12a; phospholipase B1, membrane-associated: 138200278, 138203713, 138205506; cytosolic phospholipase A2: pla2g4ab, pla2g4f.2, 138215249; calcium-independent phospholipase A2: pla2g6; HRAS-like suppressor 3: 138205198, plaat1l, 138211005.
  Glutaminyl-tRNA <=> L-Glutamine. ATP + L-Glutamine + tRNA(Gln) <=> AMP + Diphosphate + Glutaminyl-tRNA (R03652, EC 6.1.1.18). Catalysed by glutaminyl-tRNA synthetase: qars1 (138193260).
  L-Dopachrome <=> 5,6-Dihydroxyindole-2-carboxylate (R03673, EC 5.3.3.12). Catalysed by dopachrome tautomerase: dct (138200698).
  5,6-Dihydroxyindole-2-carboxylate <=> 5,6-Indolequinone-2-carboxylic acid. 2 5,6-Dihydroxyindole-2-carboxylate + Oxygen <=> 2 5,6-Indolequinone-2-carboxylic acid + 2 H2O (R08965, EC 1.14.18.-). Catalysed by tyrosinase-related protein 1: tyrp1b (138209299), 138210892.
  5,6-Dihydroxyindole <=> Indole-5,6-quinone. 2 5,6-Dihydroxyindole + Oxygen <=> 2 Indole-5,6-quinone + 2 H2O (R04884, EC 1.14.18.1). Catalysed by tyrosinase: 138196004, tyr.
  2-Dehydro-3-deoxy-L-fuconate <=> L-Fuconate. L-Fuconate <=> 2-Dehydro-3-deoxy-L-fuconate + H2O (R03688, EC 4.2.1.68). Catalysed by L-fuconate dehydratase: enosf1 (138204366).
  Aminoacetone <=> Methylglyoxal. Aminoacetone + H2O + Oxygen <=> Methylglyoxal + Ammonia + Hydrogen peroxide (R02529, EC 1.4.3.21, 1.4.3.4). Catalysed by monoamine oxidase: maoa, 138205718; primary-amine oxidase: aoc2.
  Linoleoyl-CoA <=> gamma-Linolenoyl-CoA. Linoleoyl-CoA + 2 Ferrocytochrome b5 + Oxygen + 2 H+ <=> gamma-Linolenoyl-CoA + 2 Ferricytochrome b5 + 2 H2O (R03814, EC 1.14.19.3). Catalysed by acyl-CoA 6-desaturase (Delta-6 desaturase): fads2 (138206737).
  Phylloquinone <=> Phylloquinol. Phylloquinone + NADH + H+ <=> Phylloquinol + NAD+ (R03816, EC 1.6.5.2). Catalysed by NAD(P)H dehydrogenase (quinone): 138200701, 138200702, 138201611, nqo1.
  Tryparedoxin <=> Tryparedoxin disulfide. 2'-Deoxyribonucleoside diphosphate + Tryparedoxin disulfide + H2O <=> Ribonucleoside diphosphate + Tryparedoxin (R08363, EC 1.17.4.1). Catalysed by ribonucleoside-diphosphate reductase subunit M1: 138195952, 138197375; ribonucleoside-diphosphate reductase subunit M2: rrm2, 138212195, rrm2b.
  Protein lysine <=> Protein N6-methyl-L-lysine. Protein lysine + S-Adenosyl-L-methionine <=> Protein N6-methyl-L-lysine + S-Adenosyl-L-homocysteine (R03875, EC 2.1.1.354, 2.1.1.355, 2.1.1.356, 2.1.1.357, 2.1.1.359, 2.1.1.360, 2.1.1.361, 2.1.1.364, 2.1.1.367, 2.1.1.370, 2.1.1.371, 2.1.1.60). Catalysed by [histone H3]-lysine9 N-methyltransferase (ecotropic virus integration site 1 protein): mecom (138197213); [histone H3]-lysine4 N-trimethyltransferase ASH1L: 138194191, ash1l (138215050); [histone H3]-lysine4 N-trimethyltransferase MLL1: kmt2a (138197306); [histone H3]-lysine4 N-trimethyltransferase MLL2: kmt2d (138192713); [histone H3]-lysine4 N-trimethyltransferase MLL3: kmt2cb (138202971), 138215424; [histone H3]-lysine4 N-trimethyltransferase MLL5: kmt2e (138207473); [histone H3]-lysine9 N-trimethyltransferase SUV39H: 138192107; [histone H3]-lysine9 N-trimethyltransferase EHMT: ehmt1b (138205373), ehmt1a (138208363), ehmt2 (138214980); [histone H3]-lysine4 N-trimethyltransferase SETD1: setd1ba (138196791), setd1a (138207795); [histone H3]-lysine36 N-trimethyltransferase: setd2 (138194295); [histone H3]-lysine36 N-dimethyltransferase NSD2: nsd2 (138205186); [histone H3]-lysine4 N-dimethyltransferase / [histone H3]-lysine27 N-dimethyltransferase: nsd3 (138192049); [histone H3]-lysine4/36 N-trimethyltransferase SMYD: smyd1b (138191840), 138203427, smyd1a (138210028), smyd2a (138213169), smyd3 (138213187); [histone H3]-lysine79 N-trimethyltransferase: dot1l (138198681); [histone H4]-lysine20 N-methyltransferase SETD8: kmt5ab (138191684), kmt5aa (138207979); [histone H3]-lysine27 N-trimethyltransferase EZH2: ezh2 (138193876); [histone H3]-lysine4 N-methyltransferase: setd7 (138211390); [histone H3]-lysine9 N-trimethyltransferase PRDM2: prdm2a (138192759), prdm2b (138195973); [histone H3]-lysine36 N-dimethyltransferase SETMAR: setmar (138206296); [histone H3]-lysine4 N-trimethyltransferase MLL4: kmt2bb (138194356), kmt2ba (138215035); [histone H3]-lysine36 N-dimethyltransferase NSD1: nsd1b (138196062), nsd1a (138210949); [histone H3]-lysine27 N-trimethyltransferase EZH1: ezh1 (138197783); [histone H3]-lysine9 N-trimethyltransferase SETDB2: setdb2 (138206937); calmodulin-lysine N-methyltransferase: camkmt (138195191); [histone H4]-lysine20 N-methyltransferase PRDM6: prdm6 (138210266); [histone H3]-lysine4 N-trimethyltransferase PRDM7/9: prdm9 (138204760); [histone H3]-lysine9 N-methyltransferase: prdm16 (138193127).
  Protein N6-methyl-L-lysine <=> Protein N6,N6-dimethyl-L-lysine. S-Adenosyl-L-methionine + Protein N6-methyl-L-lysine <=> S-Adenosyl-L-homocysteine + Protein N6,N6-dimethyl-L-lysine (R04866, EC 2.1.1.354, 2.1.1.355, 2.1.1.356, 2.1.1.357, 2.1.1.359, 2.1.1.360, 2.1.1.362, 2.1.1.370, 2.1.1.371, 2.1.1.60). Catalysed by [histone H3]-lysine4 N-trimethyltransferase ASH1L: 138194191, ash1l; [histone H3]-lysine4 N-trimethyltransferase MLL1: kmt2a; [histone H3]-lysine4 N-trimethyltransferase MLL2: kmt2d; [histone H3]-lysine4 N-trimethyltransferase MLL3: kmt2cb, 138215424; [histone H3]-lysine4 N-trimethyltransferase MLL5: kmt2e; [histone H3]-lysine9 N-trimethyltransferase SUV39H: 138192107; [histone H3]-lysine9 N-trimethyltransferase EHMT: ehmt1b, ehmt1a, ehmt2; [histone H3]-lysine4 N-trimethyltransferase SETD1: setd1ba, setd1a; [histone H3]-lysine36 N-trimethyltransferase: setd2; [histone H3]-lysine36 N-dimethyltransferase NSD2: nsd2; [histone H3]-lysine4 N-dimethyltransferase / [histone H3]-lysine27 N-dimethyltransferase: nsd3; [histone H3]-lysine4/36 N-trimethyltransferase SMYD: smyd1b, 138203427, smyd1a, smyd2a, smyd3; [histone H3]-lysine79 N-trimethyltransferase: dot1l; [histone H4]-N-methyl-L-lysine20 N-methyltransferase: kmt5c (138207824), kmt5b (138213827); [histone H3]-lysine27 N-trimethyltransferase EZH2: ezh2; [histone H3]-lysine9 N-trimethyltransferase PRDM2: prdm2a, prdm2b; [histone H3]-lysine36 N-dimethyltransferase SETMAR: setmar; [histone H3]-lysine4 N-trimethyltransferase MLL4: kmt2bb, kmt2ba; [histone H3]-lysine36 N-dimethyltransferase NSD1: nsd1b, nsd1a; [histone H3]-lysine27 N-trimethyltransferase EZH1: ezh1; [histone H3]-lysine9 N-trimethyltransferase SETDB2: setdb2; calmodulin-lysine N-methyltransferase: camkmt; [histone H3]-lysine4 N-trimethyltransferase PRDM7/9: prdm9.
  Protein N6,N6-dimethyl-L-lysine <=> Protein N6,N6,N6-trimethyl-L-lysine. S-Adenosyl-L-methionine + Protein N6,N6-dimethyl-L-lysine <=> S-Adenosyl-L-homocysteine + Protein N6,N6,N6-trimethyl-L-lysine (R04867, EC 2.1.1.354, 2.1.1.355, 2.1.1.356, 2.1.1.359, 2.1.1.360, 2.1.1.366, 2.1.1.60). Catalysed by [histone H3]-lysine4 N-trimethyltransferase ASH1L: 138194191, ash1l; [histone H3]-lysine4 N-trimethyltransferase MLL1: kmt2a; [histone H3]-lysine4 N-trimethyltransferase MLL2: kmt2d; [histone H3]-lysine4 N-trimethyltransferase MLL3: kmt2cb, 138215424; [histone H3]-lysine4 N-trimethyltransferase MLL5: kmt2e; [histone H3]-lysine9 N-trimethyltransferase SUV39H: 138192107; [histone H3]-lysine9 N-trimethyltransferase EHMT: ehmt1b, ehmt1a, ehmt2; [histone H3]-N6,N6-dimethyl-lysine9 N-methyltransferase: setdb1b (138194173); [histone H3]-lysine4 N-trimethyltransferase SETD1: setd1ba, setd1a; [histone H3]-lysine36 N-trimethyltransferase: setd2; [histone H3]-lysine36 N-dimethyltransferase NSD2: nsd2; [histone H3]-lysine4 N-dimethyltransferase / [histone H3]-lysine27 N-dimethyltransferase: nsd3; [histone H3]-lysine4/36 N-trimethyltransferase SMYD: smyd1b, 138203427, smyd1a, smyd2a, smyd3; [histone H3]-lysine79 N-trimethyltransferase: dot1l; [histone H3]-lysine27 N-trimethyltransferase EZH2: ezh2; [histone H3]-lysine9 N-trimethyltransferase PRDM2: prdm2a, prdm2b; [histone H3]-lysine4 N-trimethyltransferase MLL4: kmt2bb, kmt2ba; [histone H3]-lysine36 N-dimethyltransferase NSD1: nsd1b, nsd1a; [histone H3]-lysine27 N-trimethyltransferase EZH1: ezh1; [histone H3]-lysine9 N-trimethyltransferase SETDB2: setdb2; calmodulin-lysine N-methyltransferase: camkmt; [histone H3]-lysine4 N-trimethyltransferase PRDM7/9: prdm9.
  Glutaminyl-tRNA <=> L-Glutamyl-tRNA(Gln). Glutaminyl-tRNA + L-Glutamate + Orthophosphate + ADP <=> L-Glutamyl-tRNA(Gln) + L-Glutamine + ATP + H2O (R03905, EC 6.3.5.7). Catalysed by aspartyl-tRNA(Asn)/glutamyl-tRNA(Gln) amidotransferase subunit A: qrsl1 (138205154); aspartyl-tRNA(Asn)/glutamyl-tRNA(Gln) amidotransferase subunit B: gatb (138208926); aspartyl-tRNA(Asn)/glutamyl-tRNA(Gln) amidotransferase subunit C: 138191567, 138191597, 138192054.
  Chondroitin <=> Dermatan (R04104, EC 5.1.3.19). Catalysed by chondroitin-glucuronate 5-epimerase: 138204419, dse (138205540).
  3-Hydroxyisovaleryl-CoA <=> 3-Methylcrotonyl-CoA. 3-Hydroxyisovaleryl-CoA <=> 3-Methylcrotonyl-CoA + H2O (R04137, EC 4.2.1.17). Catalysed by enoyl-CoA hydratase: echs1; enoyl-CoA hydratase / 3-hydroxyacyl-CoA dehydrogenase / 3,2-trans-enoyl-CoA isomerase: ehhadh; enoyl-CoA hydratase / long-chain 3-hydroxyacyl-CoA dehydrogenase: hadhab.
  2-Acyl-1-alkyl-sn-glycero-3-phosphate <=> 1-Alkyl-2-acylglycerol. 2-Acyl-1-alkyl-sn-glycero-3-phosphate + H2O <=> 1-Alkyl-2-acylglycerol + Orthophosphate (R04162, EC 3.1.3.4). Catalysed by phospholipid phosphatase: 138191899, ppap2d, plpp2b, plpp3, 138200136, 138207418, 138209287, plpp1a.
  Globoside <=> alpha-D-Galactosyl-(1->4)-beta-D-galactosyl-(1->4)-beta-D-glucosyl-(1<->1)-ceramide. alpha-D-Galactosyl-(1->4)-beta-D-galactosyl-(1->4)-beta-D-glucosyl-(1<->1)-ceramide + N-Acetyl-D-galactosamine <=> Globoside + H2O (R04184, EC 3.2.1.52). Catalysed by hexosaminidase: hexa, hexb.
  alpha-D-Galactosyl-(1->4)-beta-D-galactosyl-(1->4)-beta-D-glucosyl-(1<->1)-ceramide <=> Lactosylceramide. alpha-D-Galactosyl-(1->4)-beta-D-galactosyl-(1->4)-beta-D-glucosyl-(1<->1)-ceramide + H2O <=> D-Galactose + Lactosylceramide (R03618, EC 3.2.1.22). Catalysed by alpha-galactosidase: gla.
  (2S,3S)-3-Hydroxy-2-methylbutanoyl-CoA <=> 2-Methylacetoacetyl-CoA. (2S,3S)-3-Hydroxy-2-methylbutanoyl-CoA + NAD+ <=> 2-Methylacetoacetyl-CoA + NADH + H+ (R04203, EC 1.1.1.178, 1.1.1.35). Catalysed by 3-hydroxyacyl-CoA dehydrogenase: hadh; enoyl-CoA hydratase / 3-hydroxyacyl-CoA dehydrogenase / 3,2-trans-enoyl-CoA isomerase: ehhadh; 3-hydroxyacyl-CoA dehydrogenase / 3-hydroxy-2-methylbutyryl-CoA dehydrogenase: hsd17b10 (138194677).
  (2S,3S)-3-Hydroxy-2-methylbutanoyl-CoA <=> 2-Methylbut-2-enoyl-CoA. (2S,3S)-3-Hydroxy-2-methylbutanoyl-CoA <=> 2-Methylbut-2-enoyl-CoA + H2O (R04204, EC 4.2.1.17). Catalysed by enoyl-CoA hydratase: echs1; enoyl-CoA hydratase / 3-hydroxyacyl-CoA dehydrogenase / 3,2-trans-enoyl-CoA isomerase: ehhadh; enoyl-CoA hydratase / long-chain 3-hydroxyacyl-CoA dehydrogenase: hadhab.
  2-Methylbut-2-enoyl-CoA <=> (S)-2-Methylbutanoyl-CoA. (S)-2-Methylbutanoyl-CoA + Acceptor <=> 2-Methylbut-2-enoyl-CoA + Reduced acceptor (R03172, EC 1.3.8.1, 1.3.8.5, 1.3.8.7). Catalysed by butyryl-CoA dehydrogenase: acads; acyl-CoA dehydrogenase: acadm; short-chain 2-methylacyl-CoA dehydrogenase: acadsb.
  2-Aminoethylphosphonate <=> CMP-2-aminoethylphosphonate. CTP + 2-Aminoethylphosphonate <=> Diphosphate + CMP-2-aminoethylphosphonate (R04247, EC 2.7.7.14). Catalysed by ethanolamine-phosphate cytidylyltransferase: pcyt2, 138197980.
  CMP-2-aminoethylphosphonate <=> Diacylglyceryl-2-aminoethylphosphonate. CMP-2-aminoethylphosphonate + 1,2-Diacyl-sn-glycerol <=> CMP + Diacylglyceryl-2-aminoethylphosphonate (R04920, EC 2.7.8.1). Catalysed by ethanolaminephosphotransferase: selenoi; choline/ethanolamine phosphotransferase: cept1b.
  trans-3-Hydroxy-L-proline <=> 1-Pyrroline-2-carboxylate. trans-3-Hydroxy-L-proline <=> 1-Pyrroline-2-carboxylate + H2O (R04374, EC 4.2.1.77). Catalysed by trans-L-3-hydroxyproline dehydratase: 138193801.
  1-(1-Alkenyl)-sn-glycero-3-phosphoethanolamine <=> O-1-Alk-1-enyl-2-acyl-sn-glycero-3-phosphoethanolamine. Acyl-CoA + 1-(1-Alkenyl)-sn-glycero-3-phosphoethanolamine <=> CoA + O-1-Alk-1-enyl-2-acyl-sn-glycero-3-phosphoethanolamine (R04413, EC 2.3.1.121). Catalysed by lysophospholipid acyltransferase: lpcat4.
  O-1-Alk-1-enyl-2-acyl-sn-glycero-3-phosphoethanolamine <=> 1-Alkyl-2-acylglycerophosphoethanolamine. 1-Alkyl-2-acylglycerophosphoethanolamine + 2 Ferrocytochrome b5 + Oxygen + 2 H+ <=> O-1-Alk-1-enyl-2-acyl-sn-glycero-3-phosphoethanolamine + 2 Ferricytochrome b5 + 2 H2O (R04571, EC 1.14.19.77). Catalysed by plasmanylethanolamine desaturase: peds1b (138192635), peds1a (138212468).
  O-1-Alk-1-enyl-2-acyl-sn-glycero-3-phosphoethanolamine <=> 1-Alkenyl-2-acylglycerol. O-1-Alk-1-enyl-2-acyl-sn-glycero-3-phosphoethanolamine + CMP <=> 1-Alkenyl-2-acylglycerol + CDP-ethanolamine (R07384, EC 2.7.8.1). Catalysed by ethanolaminephosphotransferase: selenoi; choline/ethanolamine phosphotransferase: cept1b.
  O-1-Alk-1-enyl-2-acyl-sn-glycero-3-phosphoethanolamine <=> 2-Acyl-1-(1-alkenyl)-sn-glycero-3-phosphate. O-1-Alk-1-enyl-2-acyl-sn-glycero-3-phosphoethanolamine + H2O <=> 2-Acyl-1-(1-alkenyl)-sn-glycero-3-phosphate + Ethanolamine (R07385, EC 3.1.4.4). Catalysed by phospholipase D1/2: pld1b, pld2, pld1a; phospholipase D3/4: 138199791, pld3, pld7.
  Phosphatidylinositol-3,4,5-trisphosphate <=> 1-Phosphatidyl-D-myo-inositol 4,5-bisphosphate. Phosphatidylinositol-3,4,5-trisphosphate + H2O <=> 1-Phosphatidyl-D-myo-inositol 4,5-bisphosphate + Orthophosphate (R04513, EC 3.1.3.67). Catalysed by phosphatidylinositol-3,4,5-trisphosphate 3-phosphatase and dual-specificity protein phosphatase PTEN: 138195296, ptenb.
  Phosphatidylinositol-3,4,5-trisphosphate <=> 1-Phosphatidyl-D-myo-inositol 4,5-bisphosphate. ATP + 1-Phosphatidyl-D-myo-inositol 4,5-bisphosphate <=> ADP + Phosphatidylinositol-3,4,5-trisphosphate (R04545, EC 2.7.1.153). Catalysed by phosphatidylinositol-4,5-bisphosphate 3-kinase catalytic subunit alpha/beta/delta: 138192213, pik3cd (138192793), pik3cb (138197029), 138200407, 138215283; phosphatidylinositol-4,5-bisphosphate 3-kinase catalytic subunit gamma: pik3cg (138202510), 138210158.
  D-Galactosyl-N-acetyl-D-galactosaminyl-(N-acetylneuraminyl)-D-galactosyl-D-glucosylceramide <=> N-Acetyl-D-galactosaminyl-(N-acetylneuraminyl)-D-galactosyl-D-glucosylceramide. D-Galactosyl-N-acetyl-D-galactosaminyl-(N-acetylneuraminyl)-D-galactosyl-D-glucosylceramide + H2O <=> N-Acetyl-D-galactosaminyl-(N-acetylneuraminyl)-D-galactosyl-D-glucosylceramide + D-Galactose (R04633, EC 3.2.1.23). Catalysed by beta-galactosidase: glb1.
  N-Acetyl-D-galactosaminyl-(N-acetylneuraminyl)-D-galactosyl-D-glucosylceramide <=> GM3. N-Acetyl-D-galactosaminyl-(N-acetylneuraminyl)-D-galactosyl-D-glucosylceramide + H2O <=> GM3 + N-Acetyl-D-galactosamine (R04586, EC 3.2.1.52). Catalysed by hexosaminidase: hexa, hexb.
  GM3 <=> Lactosylceramide. Lactosylceramide + N-Acetylneuraminate <=> GM3 + H2O (R03491, EC 3.2.1.18). Catalysed by sialidase-1: neu1; sialidase-2/3/4: 138196470, neu4.
  17alpha,21-Dihydroxy-5beta-pregnane-3,11,20-trione <=> Cortisone. 17alpha,21-Dihydroxy-5beta-pregnane-3,11,20-trione + NADP+ <=> Cortisone + NADPH + H+ (R02893, EC 1.3.1.3). Catalysed by 3-oxo-5-beta-steroid 4-dehydrogenase: 138202668, 138206317.
  Dihydrocortisol <=> Cortisol. Dihydrocortisol + NADP+ <=> Cortisol + NADPH + H+ (R02841, EC 1.3.1.3). Catalysed by 3-oxo-5-beta-steroid 4-dehydrogenase: 138202668, 138206317.
  21-Deoxycortisol <=> 11beta-Hydroxyprogesterone. 21-Deoxycortisol + [Oxidized NADPH---hemoprotein reductase] + H2O <=> 11beta-Hydroxyprogesterone + [Reduced NADPH---hemoprotein reductase] + Oxygen (R04852, EC 1.14.14.19). Catalysed by steroid 17alpha-monooxygenase / 17alpha-hydroxyprogesterone deacetylase: cyp17a1, cyp17a2.
  5-Hydroxyindoleacetaldehyde <=> 5-Hydroxyindoleacetate. 5-Hydroxyindoleacetaldehyde + NAD+ + H2O <=> 5-Hydroxyindoleacetate + H+ + NADH (R04903, EC 1.2.1.3). Catalysed by aldehyde dehydrogenase (NAD+): aldh3a2b, aldh16a1, 138208541, 138208543, 138211883; aldehyde dehydrogenase family 9 member A1: aldh9a1a.1, aldh9a1b; aldehyde dehydrogenase family 7 member A1: aldh7a1.
  5-Hydroxyindoleacetaldehyde <=> 5-Hydroxyindoleacetate. 5-Hydroxyindoleacetaldehyde + Oxygen + H2O <=> 5-Hydroxyindoleacetate + Hydrogen peroxide (R04904, EC 1.2.3.1). Catalysed by aldehyde oxidase: aox6.
  5-Hydroxykynurenamine <=> 4,6-Dihydroxyquinoline. 5-Hydroxykynurenamine + H2O + Oxygen <=> 4,6-Dihydroxyquinoline + Ammonia + Hydrogen peroxide + H2O (R04908, EC 1.4.3.4). Catalysed by monoamine oxidase: maoa, 138205718.
  5-Hydroxykynurenamine <=> 5-Hydroxykynurenine. 5-Hydroxykynurenamine + CO2 <=> 5-Hydroxykynurenine (R04909, EC 4.1.1.28). Catalysed by aromatic-L-amino-acid/L-tryptophan decarboxylase: ddc.
  Se-Methyl-L-selenocysteine <=> Methaneselenol. Se-Methyl-L-selenocysteine + H2O <=> Pyruvate + Ammonia + Methaneselenol (R09366, EC 4.4.1.1, 4.4.1.13). Catalysed by kynurenine---oxoglutarate transaminase / cysteine-S-conjugate beta-lyase / glutamine---phenylpyruvate transaminase: 138199034; cystathionine gamma-lyase: 138200627.
  L-Selenocystathionine <=> Selenohomocysteine. L-Selenocystathionine + H2O <=> Selenohomocysteine + Ammonia + Pyruvate (R04941, EC 4.4.1.13). Catalysed by kynurenine---oxoglutarate transaminase / cysteine-S-conjugate beta-lyase / glutamine---phenylpyruvate transaminase: 138199034.
  Selenohomocysteine <=> L-Selenomethionine. Selenohomocysteine + 5-Methyltetrahydropteroyltri-L-glutamate <=> L-Selenomethionine + Tetrahydropteroyltri-L-glutamate (R09365, EC 2.1.1.13). Catalysed by 5-methyltetrahydrofolate--homocysteine methyltransferase: mtr.
  L-Selenomethionine <=> Methaneselenol. L-Selenomethionine + H2O <=> Methaneselenol + Ammonia + 2-Oxobutanoate (R04770, EC 4.4.1.1). Catalysed by cystathionine gamma-lyase: 138200627.
  L-Selenomethionine <=> Selenomethionyl-tRNA(Met). ATP + L-Selenomethionine + tRNA(Met) <=> AMP + Diphosphate + Selenomethionyl-tRNA(Met) (R04773, EC 6.1.1.10). Catalysed by methionyl-tRNA synthetase: mars1 (138196666), mars2 (138211772).
  D-Urobilinogen <=> Bilirubin beta-diglucuronide. Bilirubin beta-diglucuronide + 2 H2O + 3 Reduced acceptor <=> D-Urobilinogen + 2 D-Glucuronate + 3 Acceptor (R04979, EC 3.2.1.31). Catalysed by beta-glucuronidase: 138196653, 138196654.
  GA1 <=> GA2. GA1 + H2O <=> GA2 + D-Galactose (R05112, EC 3.2.1.23). Catalysed by beta-galactosidase: glb1.
  GA2 <=> Lactosylceramide. GA2 + H2O <=> Lactosylceramide + N-Acetyl-D-galactosamine (R03492, EC 3.2.1.52). Catalysed by hexosaminidase: hexa, hexb.
  trans-3-Chloroacrylic acid <=> trans-3-Chloroallyl aldehyde. trans-3-Chloroallyl aldehyde + H2O <=> trans-3-Chloroacrylic acid + 2 H+ (R05237, EC 1.2.1.3). Catalysed by aldehyde dehydrogenase (NAD+): aldh3a2b, aldh16a1, 138208541, 138208543, 138211883.
  trans-3-Chloroallyl aldehyde <=> trans-3-Chloro-2-propene-1-ol. trans-3-Chloro-2-propene-1-ol + NAD+ <=> trans-3-Chloroallyl aldehyde + NADH + H+ (R05233, EC 1.1.1.1). Catalysed by S-(hydroxymethyl)glutathione dehydrogenase / alcohol dehydrogenase: 138211323, 138211489, 138212574, 138212575, 138212577, 138212588.
  cis-3-Chloroacrylic acid <=> cis-3-Chloroallyl aldehyde. cis-3-Chloroallyl aldehyde + H2O <=> cis-3-Chloroacrylic acid + 2 H+ (R05238, EC 1.2.1.3). Catalysed by aldehyde dehydrogenase (NAD+): aldh3a2b, aldh16a1, 138208541, 138208543, 138211883.
  cis-3-Chloroallyl aldehyde <=> cis-3-Chloro-2-propene-1-ol. cis-3-Chloro-2-propene-1-ol + NAD+ <=> cis-3-Chloroallyl aldehyde + NADH + H+ (R05234, EC 1.1.1.1). Catalysed by S-(hydroxymethyl)glutathione dehydrogenase / alcohol dehydrogenase: 138211323, 138211489, 138212574, 138212575, 138212577, 138212588.
  Chloroacetic acid <=> Chloroacetaldehyde. Chloroacetaldehyde + NAD+ + H2O <=> Chloroacetic acid + NADH + H+ (R05286, EC 1.2.1.3). Catalysed by aldehyde dehydrogenase (NAD+): aldh3a2b, aldh16a1, 138208541, 138208543, 138211883.
  cis-2-Chloro-4-carboxymethylenebut-2-en-1,4-olide <=> 2-Chloromaleylacetate. cis-2-Chloro-4-carboxymethylenebut-2-en-1,4-olide + H2O <=> 2-Chloromaleylacetate (R05511, EC 3.1.1.45). Catalysed by carboxymethylenebutenolidase: cmbl.
  Reduced riboflavin <=> Riboflavin. Reduced riboflavin + NADP+ <=> Riboflavin + NADPH + H+ (R05707, EC 1.5.1.30). Catalysed by biliverdin reductase / flavin reductase: blvrb.
  1-Phosphatidyl-1D-myo-inositol 3,5-bisphosphate <=> 1-Phosphatidyl-1D-myo-inositol 3-phosphate. ATP + 1-Phosphatidyl-1D-myo-inositol 3-phosphate <=> ADP + 1-Phosphatidyl-1D-myo-inositol 3,5-bisphosphate (R05802, EC 2.7.1.150). Catalysed by 1-phosphatidylinositol-3-phosphate 5-kinase: pikfyve (138215330).
  Sialyl-Tn antigen <=> Tn antigen. CMP-N-acetylneuraminate + Tn antigen <=> CMP + Sialyl-Tn antigen (R05911, EC 2.4.3.3). Catalysed by alpha-N-acetylgalactosaminide alpha-2,6-sialyltransferase (sialyltransferase 7A): st6galnac1.1.
  GT1aalpha <=> GD1a. CMP-N-acetylneuraminate + GD1a <=> CMP + GT1aalpha (R05945). Catalysed by N-acetylgalactosaminide alpha-2,6-sialyltransferase (sialyltransferase 7F): st6galnac6 (138210098).
  GQ1balpha <=> GT1b. CMP-N-acetylneuraminate + GT1b <=> CMP + GQ1balpha (R05951). Catalysed by N-acetylgalactosaminide alpha-2,6-sialyltransferase (sialyltransferase 7F): st6galnac6.
  GD1a <=> GM1b. CMP-N-acetylneuraminate + GM1b <=> CMP + GD1a (R05959, EC 2.4.3.7). Catalysed by N-acetylgalactosaminide alpha-2,6-sialyltransferase (sialyltransferase 7C): st6galnac3; N-acetylgalactosaminide alpha-2,6-sialyltransferase (sialyltransferase 7D): st6galnac4; N-acetylgalactosaminide alpha-2,6-sialyltransferase (sialyltransferase 7E): st6galnac5b (138198748), st6galnac5a (138203216); N-acetylgalactosaminide alpha-2,6-sialyltransferase (sialyltransferase 7F): st6galnac6.
  Forssman antigen <=> Globoside. UDP-N-acetyl-D-galactosamine + Globoside <=> UDP + Forssman antigen (R05965, EC 2.4.1.88). Catalysed by globoside alpha-N-acetylgalactosaminyltransferase: 138199425, 138213280.
  Forssman antigen <=> Globoside. H2O + Forssman antigen <=> N-Acetyl-D-galactosamine + Globoside (R05966, EC 3.2.1.49). Catalysed by alpha-N-acetylgalactosaminidase: naga (138203488).
  Sialyl-3-paragloboside <=> IV3NeuAc,III3Fuc-nLc4Cer. GDP-L-fucose + Sialyl-3-paragloboside <=> GDP + IV3NeuAc,III3Fuc-nLc4Cer (R06075, EC 2.4.1.-). Catalysed by galactoside alpha-1,3-fucosyltransferase 7: fut7 (138204346), 138208338.
  L-Allothreonine <=> Glycine. L-Allothreonine <=> Glycine + Acetaldehyde (R06171, EC 4.1.2.48). Catalysed by threonine aldolase: tha1.

This pathway is Metabolic pathways - Embiotoca jacksoni (black perch).
KEGG pathway eja01100
